# Terpenoid backbone biosynthesis - Mycobacterium tuberculosis Haarlem/NITR202
KEGG pathway mtuh00900
Organism: Mycobacterium tuberculosis Haarlem/NITR202 (Prokaryotes > Bacteria > Actinomycetota > Mycobacterium)
The steps and any description are KEGG's general ones. This genome's genes are matched to them by orthology.
Class: Metabolism > Metabolism of terpenoids and polyketides

## C10-C20 isoprenoid biosynthesis, bacteria (module M00364, complete in this genome)
(1) Dimethylallyl diphosphate + Isopentenyl diphosphate => Geranyl diphosphate. Dimethylallyl diphosphate + Isopentenyl diphosphate <=> Diphosphate + Geranyl diphosphate (R01658, EC 2.5.1.1). Catalysed by geranylgeranyl diphosphate synthase, type I: I917_23775, I917_23875.
(2) Geranyl diphosphate + Isopentenyl diphosphate => trans,trans-Farnesyl diphosphate. Geranyl diphosphate + Isopentenyl diphosphate <=> Diphosphate + trans,trans-Farnesyl diphosphate (R02003, EC 2.5.1.10). Catalysed by geranylgeranyl diphosphate synthase, type I: I917_23775, I917_23875.
(3) trans,trans-Farnesyl diphosphate + Isopentenyl diphosphate => Geranylgeranyl diphosphate. trans,trans-Farnesyl diphosphate + Isopentenyl diphosphate <=> Diphosphate + Geranylgeranyl diphosphate (R02061, EC 2.5.1.29). Catalysed by geranylgeranyl diphosphate synthase, type I: I917_23775, I917_23875.

## C5 isoprenoid biosynthesis, non-mevalonate pathway (module M00096, partly present)
(1) D-Glyceraldehyde 3-phosphate + Pyruvate <=> 1-Deoxy-D-xylulose 5-phosphate. Reaction R05636. No gene is listed for this step.
(2) 1-Deoxy-D-xylulose 5-phosphate => 2-C-Methyl-D-erythritol 4-phosphate. 2-C-Methyl-D-erythritol 4-phosphate + NADP+ <=> 1-Deoxy-D-xylulose 5-phosphate + NADPH + H+ (R05688, EC 1.1.1.267). Catalysed by 1-deoxy-D-xylulose-5-phosphate reductoisomerase: I917_20050.
(3) 2-C-Methyl-D-erythritol 4-phosphate => 4-(Cytidine 5'-diphospho)-2-C-methyl-D-erythritol. Reaction R05633. No gene is listed for this step.
(4) 4-(Cytidine 5'-diphospho)-2-C-methyl-D-erythritol => 2-Phospho-4-(cytidine 5'-diphospho)-2-C-methyl-D-erythritol. 4-(Cytidine 5'-diphospho)-2-C-methyl-D-erythritol + ATP <=> 2-Phospho-4-(cytidine 5'-diphospho)-2-C-methyl-D-erythritol + ADP (R05634, EC 2.7.1.148). Catalysed by 4-diphosphocytidyl-2-C-methyl-D-erythritol kinase: I917_07180.
(5) 2-Phospho-4-(cytidine 5'-diphospho)-2-C-methyl-D-erythritol => 2-C-Methyl-D-erythritol 2,4-cyclodiphosphate. Reaction R05637. No gene is listed for this step.
(6) 2-C-Methyl-D-erythritol 2,4-cyclodiphosphate => 1-Hydroxy-2-methyl-2-butenyl 4-diphosphate. 2-C-Methyl-D-erythritol 2,4-cyclodiphosphate + 2 Reduced ferredoxin <=> 1-Hydroxy-2-methyl-2-butenyl 4-diphosphate + H2O + 2 Oxidized ferredoxin (R08689, EC 1.17.7.1). Catalysed by (E)-4-hydroxy-3-methylbut-2-enyl-diphosphate synthase: ispG (I917_20040). Alternatively: 1-Hydroxy-2-methyl-2-butenyl 4-diphosphate + H2O + Oxidized flavodoxin <=> 2-C-Methyl-D-erythritol 2,4-cyclodiphosphate + Reduced flavodoxin (R10859, EC 1.17.7.3). Catalysed by (E)-4-hydroxy-3-methylbut-2-enyl-diphosphate synthase: ispG.
(7) 1-Hydroxy-2-methyl-2-butenyl 4-diphosphate => Isopentenyl diphosphate. 1-Hydroxy-2-methyl-2-butenyl 4-diphosphate + 2 Reduced ferredoxin + 2 H+ <=> Isopentenyl diphosphate + 2 Oxidized ferredoxin + H2O (R05884, EC 1.17.7.4). Catalysed by 4-hydroxy-3-methylbut-2-en-1-yl diphosphate reductase: ispH (I917_07875), I917_23770.
(8) Isopentenyl diphosphate <=> Dimethylallyl diphosphate (R01123, EC 5.3.3.2). Catalysed by isopentenyl-diphosphate Delta-isomerase: I917_12395.

## Further reactions
* Acetyl-CoA <=> Acetoacetyl-CoA. 2 Acetyl-CoA <=> CoA + Acetoacetyl-CoA (R00238, EC 2.3.1.9). Catalysed by acetyl-CoA C-acetyltransferase: I917_01760, I917_06045, I917_13250, I917_24720.
* 2-cis,6-trans-Farnesyl diphosphate => trans,octacis-Decaprenyl diphosphate. 2-cis,6-trans-Farnesyl diphosphate + 7 Isopentenyl diphosphate <=> trans,octacis-Decaprenyl diphosphate + 7 Diphosphate (R09244, EC 2.5.1.86). Catalysed by trans,polycis-decaprenyl diphosphate synthase: I917_16605.
* 1-Hydroxy-2-methyl-2-butenyl 4-diphosphate => Dimethylallyl diphosphate. Dimethylallyl diphosphate + 2 Oxidized ferredoxin + H2O <=> 1-Hydroxy-2-methyl-2-butenyl 4-diphosphate + 2 Reduced ferredoxin + 2 H+ (R08210, EC 1.17.7.4). Catalysed by 4-hydroxy-3-methylbut-2-en-1-yl diphosphate reductase: ispH, I917_23770.

## Modules complete in this genome
* C10-C20 isoprenoid biosynthesis, bacteria (M00364)
* C10-C20 isoprenoid biosynthesis, archaea (M00365)
